One subsystem of MEint1363 (celawson87/reverseEcology), a genome-scale metabolic model of an organism or community that the file does not name: 8 reactions and 9 genes.
The model file names no subsystems; reactions are grouped by the subsystem or pathway that their identifiers have in BiGG, VMH, KEGG or MetaCyc, so a group may be only a fragment of its pathway.

- ATP + D-Ribose <=> ADP + ribose-5-phosphate in the cytosol. ATP:D-ribose 5-phosphotransferase (EC 2.7.1.15), encoded by MEint1363_CDS_1008 or MEint1363_CDS_999.
- Glyceraldehyde3-phosphate + Sedoheptulose7-phosphate <=> ribose-5-phosphate + D-Xylulose5-phosphate in the cytosol. Sedoheptulose-7-phosphate:D-glyceraldehyde-3-phosphate (EC 2.2.1.1), encoded by MEint1363_CDS_1338.
- ATP + ribose-5-phosphate <=> AMP + PRPP in the cytosol. ATP:D-ribose-5-phosphate pyrophosphotransferase (EC 2.7.6.1), encoded by MEint1363_CDS_1129 or MEint1363_CDS_1519.
- ribose-5-phosphate <=> D-Ribulose5-phosphate in the cytosol. D-Ribose-5-phosphate ketol-isomerase (EC 5.3.1.6), encoded by MEint1363_CDS_1059.
- D-Ribulose5-phosphate <=> D-Xylulose5-phosphate in the cytosol. D-Ribulose-5-phosphate 3-epimerase (EC 5.1.3.1), encoded by MEint1363_CDS_1744.
- ADP + deoxyribose-5-phosphate <=> ATP + Thyminose in the cytosol. Deoxyribokinase (EC 2.7.1.15), encoded by MEint1363_CDS_1008 or MEint1363_CDS_999.
- deoxyribose-5-phosphate <=> Acetaldehyde + Glyceraldehyde3-phosphate in the cytosol. 2-Deoxy-D-ribose-5-phosphate acetaldehyde-lyase (EC 4.1.2.4), encoded by MEint1363_CDS_995.
- Glyceraldehyde3-phosphate + Sedoheptulose7-phosphate <=> D-fructose-6-phosphate + D-Erythrose4-phosphate in the cytosol. Sedoheptulose-7-phosphate:D-glyceraldehyde-3-phosphate (EC 2.2.1.2), encoded by MEint1363_CDS_1339.

Genes: MEint1363_CDS_1338, MEint1363_CDS_1339, MEint1363_CDS_1744, MEint1363_CDS_1008, MEint1363_CDS_999, MEint1363_CDS_1129, MEint1363_CDS_1519, MEint1363_CDS_1059, MEint1363_CDS_995

Subsystem: Pentose phosphate pathway